SRR9274988.asm1 (Gibbons-Lab/2021_microbiome_course_data): Fatty acid activation
Organism: an organism or community that the file does not name
7 reactions and 6 genes.
The model file names no subsystems; reactions are grouped by the subsystem or pathway that their identifiers have in BiGG, VMH, KEGG or MetaCyc, so a group may be only a fragment of its pathway.

reaction | equation | compartment | EC | gene rule | PMID
FACOAL160: Fatty acid  CoA ligase  hexadecanoate | ATP + CoA + Hexadecanoate (n-C16:0) -> AMP + Palmitoyl-CoA (n-C16:0CoA) + Diphosphate | cytosol | 6.2.1.3 | k141_16_7 or k141_36_3 or k141_39_12 or k141_59_7 or k141_81_25 | -
FACOAL161: Fatty acid  CoA ligase  hexadecenoate | ATP + CoA + Hexadecenoate (n-C16:1) -> AMP + Hexadecenoyl-CoA (n-C16:1CoA) + Diphosphate | cytosol | - | k141_16_7 or k141_36_3 or k141_39_12 or k141_59_7 or k141_81_25 | -
FACOAL180: Fatty acid  CoA ligase  octadecanoate | ATP + CoA + Octadecanoate (n-C18:0) -> AMP + Diphosphate + Stearoyl-CoA (n-C18:0CoA) | cytosol | 6.2.1.3 | k141_16_7 or k141_36_3 or k141_39_12 or k141_59_7 or k141_81_25 | -
FACOAL181: Fatty acid  CoA ligase  octadecenoate | ATP + CoA + Octadecenoate (n-C18:1) -> AMP + Octadecenoyl-CoA (n-C18:1CoA) + Diphosphate | cytosol | - | k141_16_7 or k141_36_3 or k141_39_12 or k141_59_7 or k141_81_25 or k141_90_40 | -
FACOAL1812: Fatty-acid--CoA ligase | ATP + CoA + Vaccenic acid -> AMP + Diphosphate + Vaccenyl coenzyme A | cytosol | - | k141_16_7 or k141_81_25 | -
FACOAL1821: Linoleic acid:CoA ligase (AMP-forming) | ATP + CoA + Linoleic acid (all cis C18:2) n-6 -> AMP + Linoleic coenzyme A + Diphosphate | cytosol | 6.2.1.3 | k141_16_7 or k141_36_3 or k141_39_12 or k141_59_7 or k141_81_25 | -
FACOAL80: Fatty-acid--CoA ligase (octanoate) | ATP + CoA + Octanoate (n-C8:0) -> AMP + Octanoyl-CoA (n-C8:0CoA) + Diphosphate | cytosol | 6.2.1.3 | k141_16_7 or k141_36_3 or k141_39_12 or k141_59_7 or k141_81_25 | -

Genes: k141_16_7, k141_36_3, k141_39_12, k141_59_7, k141_81_25, k141_90_40